Lactobacillus plantarum strain Lp1612 (Tjmoutinho/Lactobacillus): Reactions with no subsystem (part 2 of 2)
Organism: Lactiplantibacillus plantarum
280 reactions and 245 genes.

- NADPH + H+ + 12-methyl-3-oxo-tetra-decanoyl-ACP → NADP + 12-methyl-3-hydroxy-tetra-decanoyl-ACP in the cytosol. 12-methyl-3-oxo-tetra-decanoyl-ACP:NADP+ oxidoreductase (EC 1.1.1.0), no gene assigned.
- 12-methyl-3-hydroxy-tetra-decanoyl-ACP → H2O + 12-methyl-trans-tetra-dec-2-enoyl-ACP in the cytosol. 12-methyl-3-hydroxy-tetra-decanoyl-ACP hydro-lyase (EC 4.2.1.0), no gene assigned.
- NADH + H+ + 12-methyl-trans-tetra-dec-2-enoyl-ACP → NAD + 12-methyl-tetra-decanoyl-ACP in the cytosol. 12-methyl-trans-tetra-dec-2-enoyl-ACP:NAD+ oxidoreductase (A-specific) (EC 1.3.1.0), encoded by 1590_._181_._peg_._1494.
- Malonyl-acyl-carrierprotein- + 12-methyl-tetra-decanoyl-ACP → CO2 + ACP + 14-methyl-3-oxo-hexa-decanoyl-ACP in the cytosol. 12-methyl-tetra-decanoyl-ACP:malonyl-[acyl-carrier-protein] C-acyltransferase (decarboxylating) (EC 2.3.1.0), encoded by (1590_._181_._peg_._1504 or 1590_._181_._peg_._2675) and 1590_._181_._peg_._1500.
- NADPH + H+ + 14-methyl-3-oxo-hexa-decanoyl-ACP → NADP + 14-methyl-3-hydroxy-hexa-decanoyl-ACP in the cytosol. 14-methyl-3-oxo-hexa-decanoyl-ACP:NADP+ oxidoreductase (EC 1.1.1.0), no gene assigned.
- 14-methyl-3-hydroxy-hexa-decanoyl-ACP → H2O + 14-methyl-trans-hexa-dec-2-enoyl-ACP in the cytosol. 14-methyl-3-hydroxy-hexa-decanoyl-ACP hydro-lyase (EC 4.2.1.0), no gene assigned.
- NADH + H+ + 14-methyl-trans-hexa-dec-2-enoyl-ACP → NAD + 14-methyl-hexa-decanoyl-ACP in the cytosol. 14-methyl-trans-hexa-dec-2-enoyl-ACP:NAD+ oxidoreductase (A-specific) (EC 1.3.1.0), encoded by 1590_._181_._peg_._1494.
- → DNA replication in the cytosol. DNA replication, encoded by 1590_._181_._peg_._1300 and 1590_._181_._peg_._1307 and 1590_._181_._peg_._1308 and 1590_._181_._peg_._1317 and 1590_._181_._peg_._1341 and 1590_._181_._peg_._1348 and 1590_._181_._peg_._1349 and 1590_._181_._peg_._1537 and 1590_._181_._peg_._1553 and 1590_._181_._peg_._1645 and 1590_._181_._peg_._2451 and 1590_._181_._peg_._2628 and 1590_._181_._peg_._2635 and 1590_._181_._peg_._469 and 1590_._181_._peg_._471 and 1590_._181_._peg_._472 and 1590_._181_._peg_._475 and 1590_._181_._peg_._476 and 1590_._181_._peg_._943.
- ATP + Guanidinoethyl methyl phosphate ⇌ ADP + H+ + N'-Phosphoguanidinoethyl methyl phosphate in the cytosol. ATP:guanidinoethyyl-methyl-phosphate phosphotransferase (EC 2.7.3.7), encoded by 1590_._181_._peg_._2501.
- ATP + H+ + ribose-5-phosphate ⇌ ADP + Ribose 1,5-bisphosphate in the cytosol. ATP:D-ribose-5-phosphate 1-phosphotransferase (EC 2.7.1.18), encoded by 1590_._181_._peg_._714.
- 24 UDP-glucose + Isopentadecanoyllipoteichoic acid (n=24), linked, unsubstituted ⇌ 24 UDP + Isopentadecanoyllipoteichoic acid (n=24), linked, glucose substituted in the cytosol. isopentadecanoyl-lipoteichoic acid synthesis (n=24), linked, glucose substituted (EC 2.4.1.52), encoded by 1590_._181_._peg_._1784 or 1590_._181_._peg_._1785 or 1590_._181_._peg_._1786 or 1590_._181_._peg_._1791.
- CTP + 1,2-diisohexadecanoyl-sn-glycerol 3-phosphate ⇌ PPi + H+ + CDP-1,2-diisohexadecanoylglycerol in the cytosol. isohexadecanoyl-phosphatidate cytidylyltransferase (EC 2.7.7.41), encoded by 1590_._181_._peg_._1172.
- CMP-N-acetylneuraminate + GT1a ⇌ CMP + H+ + GQ1 in the cytosol. rxn03463 (EC 2.4.99.8), encoded by 1590_._181_._peg_._1565.
- H2O + LACT ⇌ D-Glucose + Galactose in the cytosol. Lactose galactohydrolase (EC 3.2.1.108, 3.2.1.23), encoded by 1590_._181_._peg_._584 or 1590_._181_._peg_._597 or 1590_._181_._peg_._583 or 1590_._181_._peg_._597.
- H2O + Maltopentaose ⇌ D-Glucose + Maltotetraose in the cytosol. Maltodextrin glucosidase (maltopentaose), encoded by 1590_._181_._peg_._310 or 1590_._181_._peg_._313 or 1590_._181_._peg_._328.
- H2O + Maltohexaose ⇌ D-Glucose + Maltopentaose in the cytosol. Maltodextrin glucosidase (maltohexaose), encoded by 1590_._181_._peg_._310 or 1590_._181_._peg_._313 or 1590_._181_._peg_._328.
- H2O + Maltotetraose ⇌ D-Glucose + Amylotriose in the cytosol. Maltodextrin glucosidase (maltotetraose), encoded by 1590_._181_._peg_._310 or 1590_._181_._peg_._313 or 1590_._181_._peg_._328.
- D-Glucose ⇌ D-Fructose in the cytosol. D-glucose aldose-ketose-isomerase (EC 5.3.1.5), encoded by 1590_._181_._peg_._2117.
- ATP + D-Fructose ⇌ ADP + H+ + D-fructose-6-phosphate in the cytosol. ATP:D-fructose 6-phosphotransferase (EC 2.7.1.1, 2.7.1.4), encoded by 1590_._181_._peg_._2766 or 1590_._181_._peg_._318.
- ITP + D-fructose-6-phosphate ⇌ H+ + IDP + D-fructose-1,6-bisphosphate in the cytosol. ITP:D-fructose-6-phosphate 1-phosphotransferase (EC 2.7.1.11), encoded by 1590_._181_._peg_._1769 or 1590_._181_._peg_._1961.
- UTP + D-fructose-6-phosphate ⇌ UDP + H+ + D-fructose-1,6-bisphosphate in the cytosol. UTP:D-fructose-6-phosphate 1-phosphotransferase (EC 2.7.1.11), encoded by 1590_._181_._peg_._1769 or 1590_._181_._peg_._1961.
- ADP + D-fructose-6-phosphate ⇌ AMP + 2 H+ + D-fructose-1,6-bisphosphate in the cytosol. ADP:D-fructose-6-phosphate 1-phosphotransferase (EC 2.7.1.146), encoded by 1590_._181_._peg_._498 or 1590_._181_._peg_._832.
- CTP + D-fructose-6-phosphate ⇌ H+ + CDP + D-fructose-1,6-bisphosphate in the cytosol. CTP:D-fructose-6-phosphate 1-phosphotransferase (EC 2.7.1.11), encoded by 1590_._181_._peg_._1769 or 1590_._181_._peg_._1961.
- NAD + D-mannitol-1-phosphate ⇌ NADH + H+ + D-fructose-6-phosphate in the cytosol. D-Mannitol-1-phosphate:NAD+ 5-oxidoreductase (EC 1.1.1.17), encoded by 1590_._181_._peg_._272 or 1590_._181_._peg_._272.
- D-mannose-6-phosphate ⇌ D-fructose-6-phosphate in the cytosol. D-mannose-6-phosphate aldose-ketose-isomerase (EC 5.3.1.8), encoded by 1590_._181_._peg_._2023.
- D-glucose-6-phosphate ⇌ D-fructose-6-phosphate in the cytosol. D-glucose-6-phosphate aldose-ketose-isomerase (EC 5.3.1.9), encoded by 1590_._181_._peg_._2117.
- H2O + Maltoheptaose ⇌ D-Glucose + Maltohexaose in the cytosol. Maltodextrin glucosidase (maltoheptaose), encoded by 1590_._181_._peg_._310 or 1590_._181_._peg_._313 or 1590_._181_._peg_._328.
- H2O + GA1 ⇌ Galactose + GA2 in the cytosol. Gal-beta1->3GalNAc-beta1->4Gal-beta1->4Glc-beta1->1'Cer galactohydrolase (EC 3.2.1.23), encoded by 1590_._181_._peg_._597.
- ATP + Nucleoside phosphate ⇌ ADP + NDP in the cytosol. ATP:nucleoside-phosphate phosphotransferase (EC 2.7.4.4), encoded by 1590_._181_._peg_._1556.
- 24 ATP + 24 D-Alanine + Myristoyllipoteichoic acid (n=24), linked, unsubstituted → 24 PPi + 24 AMP + 50 H+ + Myristoyllipoteichoic acid (n=24), linked, D-alanine substituted in the cytosol. myristoyl-lipoteichoic acid synthesis (n=24), unlinked, D-alanine substituted, encoded by 1590_._181_._peg_._1202.
- L-Serine + Homocysteine ⇌ H2O + Cystathionine in the cytosol. L-Serine hydro-lyase (adding homocysteine) (EC 4.2.1.22), encoded by 1590_._181_._peg_._252 or 1590_._181_._peg_._252.
- CTP + 1,2-ditetradec-7-enoyl-sn-glycerol 3-phosphate ⇌ PPi + H+ + CDP-1,2-ditetradec-7-enoylglycerol in the cytosol. CDP-diacylglycerol synthetase (n-C14:1) (EC 2.7.7.41), encoded by 1590_._181_._peg_._1172.
- NADH + H+ + Menaquinone 8 → NAD + Menaquinol 8 in the cytosol. NADH dehydrogenase (menaquinone-8 & 0 protons) (EC 1.6.5.3), encoded by 1590_._181_._peg_._197.
- NADH + H+ + 2-Demethylmenaquinone 8 ⇌ NAD + 2-Demethylmenaquinol 8 in the cytosol. quinone reductase (EC 1.6.5.2, 1.6.5.3), encoded by 1590_._181_._peg_._197.
- CMP-N-acetylneuraminate + GD1a ⇌ CMP + H+ + GT1b in the cytosol. rxn03185 (EC 2.4.99.8), encoded by 1590_._181_._peg_._1565.
- NAD + (R)-Mandelate ⇌ NADH + H+ + Benzoylformate in the cytosol. rxn02687 (EC 1.1.1.379, 1.2.1.-), encoded by 1590_._181_._peg_._2172.
- ATP + Volemulose ⇌ ADP + Sedoheptulose 1-phosphate in the cytosol. ATP:sedoheptulose 1-phosphotransferase (EC 2.7.1.3), encoded by 1590_._181_._peg_._1865.
- NADH + 2 H+ + Riboflavin ⇌ NAD + Reduced riboflavin in the cytosol. reduced-riboflavin:NAD+ oxidoreductase (EC 1.5.1.30, 1.5.1.41), encoded by 1590_._181_._peg_._1568.
- H+ + ALCTT → CO2 + ACTN in the cytosol. 2-Acetolactate carboxy-lyase (EC 4.1.1.5), encoded by 1590_._181_._peg_._1192.
- NAD + TTP ⇌ NADP + H+ + dTDP in the cytosol. NAD kinase (dTTP) (EC 2.7.1.23), encoded by 1590_._181_._peg_._2370.
- H2O + gly-pro-L → Glycine + L-Proline in the cytosol. methionyl aminopeptidase, encoded by 1590_._181_._peg_._251 or 1590_._181_._peg_._1572.
- CTP + 1,2-diisotetradecanoyl-sn-glycerol 3-phosphate ⇌ PPi + H+ + CDP-1,2-diisotetradecanoylglycerol in the cytosol. isotetradecanoyl-phosphatidate cytidylyltransferase (EC 2.7.7.41), encoded by 1590_._181_._peg_._1172.
- L-Lactate + Ubiquinone-8 → Pyruvate + Ubiquinol-8 in the cytosol. lactate oxidation (EC 1.1.2.3), encoded by 1590_._181_._peg_._1029 or 1590_._181_._peg_._1058 or 1590_._181_._peg_._14 or 1590_._181_._peg_._165 or 1590_._181_._peg_._741.
- TPP + ALCTT ⇌ Pyruvate + 2-Hydroxyethyl-ThPP in the cytosol. 2-Acetolactate pyruvate-lyase (carboxylating) (EC 2.2.1.6), encoded by 1590_._181_._peg_._1956.
- H2O + H+ + Biuret ⇌ CO2 + NH3 + Urea in the cytosol. Biuret amidohydrolase (EC 3.5.1.84), encoded by 1590_._181_._peg_._2429 or 1590_._181_._peg_._3066.
- D-Ribose ⇌ D-Ribulose in the cytosol. D-ribose aldose-ketose-isomerase (EC 5.3.1.20), encoded by 1590_._181_._peg_._1517.
- 24 ATP + 24 D-Alanine + Isopentadecanoyllipoteichoic acid (n=24), linked, unsubstituted → 24 PPi + 24 AMP + 48 H+ + Isopentadecanoyllipoteichoic acid (n=24), linked, D-alanine substituted in the cytosol. isopentadecanoyl-lipoteichoic acid synthesis (n=24), unlinked, D-alanine substituted, encoded by 1590_._181_._peg_._1202.
- NADH + H+ + 14-methyl-trans-pentadec-2-enoyl-ACP → NAD + 14-methyl-pentadecanoyl-ACP in the cytosol. 14-methyl-trans-pentadec-2-enoyl-ACP:NAD+ oxidoreductase (A-specific) (EC 1.3.1.0), encoded by 1590_._181_._peg_._1494.
- ATP + NH3 + Undecaprenyl-diphospho-N-acetylmuramoyl-(N-acetylglucosamine)-L-alanyl-D-glutamyl-L-lysyl-D-alanyl-D-alanine → ADP + Phosphate + H+ + Undecaprenyl-diphospho-N-acetylmuramoyl-(N-acetylglucosamine)-L-alanyl-D-glutaminyl-L-lysyl-D-alanyl-D-alanine in the cytosol. Undecaprenyl-diphospho-N-acetylmuramoyl-(N-acetylglucosamine)- (EC 6.3.1.2), encoded by 1590_._181_._peg_._1585.
- NADH + H+ + 10-methyl-trans-undec-2-enoyl-ACP → NAD + 10-methyl-undecanoyl-ACP in the cytosol. 10-methyl-trans-undec-2-enoyl-ACP:NAD+ oxidoreductase (A-specific) (EC 1.3.1.0), encoded by 1590_._181_._peg_._1494.
- Malonyl-acyl-carrierprotein- + 10-methyl-undecanoyl-ACP → CO2 + ACP + 12-methyl-3-oxo-tridecanoyl-ACP in the cytosol. 10-methyl-undecanoyl-ACP:malonyl-[acyl-carrier-protein] C-acyltransferase (decarboxylating) (EC 2.3.1.0), encoded by (1590_._181_._peg_._1504 or 1590_._181_._peg_._2675) and 1590_._181_._peg_._1500.
- NADH + H+ + 6-methyl-trans-hept-2-enoyl-ACP → NAD + 6-methyl-heptanoyl-ACP in the cytosol. 6-methyl-trans-hept-2-enoyl-ACP:NAD+ oxidoreductase (A-specific) (EC 1.3.1.0), encoded by 1590_._181_._peg_._1494.
- Malonyl-acyl-carrierprotein- + 6-methyl-heptanoyl-ACP → CO2 + ACP + 8-methyl-3-oxo-nonanoyl-ACP in the cytosol. 6-methyl-heptanoyl-ACP:malonyl-[acyl-carrier-protein] C-acyltransferase (decarboxylating) (EC 2.3.1.0), encoded by (1590_._181_._peg_._1504 or 1590_._181_._peg_._2675) and 1590_._181_._peg_._1500.
- H+ + dATP + GMP ⇌ GDP + dADP in the cytosol. guanylate kinase (GMP:dATP), encoded by 1590_._181_._peg_._1556.
- NAD + 5beta-Cholestane-3alpha,7alpha,26-triol ⇌ NADH + H+ + 3alpha,7alpha-Dihydroxy-5beta-cholestan-26-al in the cytosol. rxn03282 (EC 1.1.1.1), encoded by 1590_._181_._peg_._1509 or 1590_._181_._peg_._183 or 1590_._181_._peg_._2881 or 1590_._181_._peg_._3133 or 1590_._181_._peg_._496.
- H2O + Brachiose → 2 D-Glucose in the cytosol. Isomaltose 6-alpha-D-glucanohydrolase (EC 3.2.1.10), encoded by 1590_._181_._peg_._310 or 1590_._181_._peg_._313 or 1590_._181_._peg_._328.
- → RNA transcription in the cytosol. RNA transcription, encoded by 1590_._181_._peg_._1179 and 1590_._181_._peg_._1233 and 1590_._181_._peg_._1538 and 1590_._181_._peg_._1967 and 1590_._181_._peg_._1968 and 1590_._181_._peg_._1999 and 1590_._181_._peg_._445 and 1590_._181_._peg_._446 and 1590_._181_._peg_._477.
- 2 PPi + 2 H+ + Dehydrosqualene → 2 Farnesyldiphosphate in the cytosol. farnesyl-diphosphate:farnesyl-diphosphate farnesyltransferase (4,4'-diapophytoene forming) (EC 2.5.1.96), encoded by 1590_._181_._peg_._2795.
- H2O + N-Methylhexanamide ⇌ Methanamine + Hexanoate in the cytosol. N-Methylhexanamide amidohydrolase (EC 3.5.1.39), encoded by 1590_._181_._peg_._789.
- CTP + 1,2-didodecanoyl-sn-glycerol 3-phosphate ⇌ PPi + H+ + CDP-1,2-didodecanoylglycerol in the cytosol. CDP-diacylglycerol synthetase (n-C12:0) (EC 2.7.7.41), encoded by 1590_._181_._peg_._1172.
- alpha-D-Hexose 1-phosphate ⇌ alpha-D-Hexose 6-phosphate in the cytosol. alpha-D-Hexose 1-phosphate 1,6-phosphomutase (EC 5.4.2.2), encoded by 1590_._181_._peg_._424 or 1590_._181_._peg_._451.
- H2O + NAD + Aminoacetaldehyde → NADH + Glycine + 2 H+ in the cytosol. aldehyde dehydrogenase (aminoacetaldehyde, NAD), encoded by 1590_._181_._peg_._438.
- Acetyl-CoA + Maltose → CoA + Acetyl-maltose in the cytosol. Acetyl-CoA:maltose O-acetyltransferase (EC 2.3.1.79), encoded by 1590_._181_._peg_._529.
- 24 ATP + 24 D-Alanine + Isotetradecanoyllipoteichoic acid (n=24), linked, unsubstituted → 24 PPi + 24 AMP + 48 H+ + Isotetradecanoyllipoteichoic acid (n=24), linked, D-alanine substituted in the cytosol. isotetradecanoyl-lipoteichoic acid synthesis (n=24), unlinked, D-alanine substituted, encoded by 1590_._181_._peg_._1202.
- H2O + Ala-Leu → L-Alanine + L-Leucine in the cytosol. aminopeptidase (EC 3.4.13.18), encoded by 1590_._181_._peg_._251 or 1590_._181_._peg_._1572.
- NAD + Secondary alcohol ⇌ NADH + H+ + Ketone in the cytosol. Secondary_alcohol:NAD+ oxidoreductase (EC 1.1.1.1), encoded by 1590_._181_._peg_._1509 or 1590_._181_._peg_._183 or 1590_._181_._peg_._2881 or 1590_._181_._peg_._3133 or 1590_._181_._peg_._496.
- 24 UDP-glucose + Myristoyllipoteichoic acid (n=24), linked, unsubstituted ⇌ 24 UDP + Myristoyllipoteichoic acid (n=24), linked, glucose substituted in the cytosol. myristoyl-lipoteichoic acid synthesis (n=24), linked, glucose substituted (EC 2.4.1.52), encoded by 1590_._181_._peg_._1784 or 1590_._181_._peg_._1785 or 1590_._181_._peg_._1786 or 1590_._181_._peg_._1791.
- → Protein biosynthesis in the cytosol. Protein biosynthesis, encoded by (1590_._181_._peg_._1442 or 1590_._181_._peg_._1915) and (1590_._181_._peg_._1596 or 1590_._181_._peg_._2652) and (1590_._181_._peg_._1962 or 1590_._181_._peg_._49) and (1590_._181_._peg_._1987 or 1590_._181_._peg_._2376) and 1590_._181_._peg_._1167 and 1590_._181_._peg_._1215 and 1590_._181_._peg_._1216 and 1590_._181_._peg_._1223 and 1590_._181_._peg_._1230 and 1590_._181_._peg_._1231 and 1590_._181_._peg_._1529 and 1590_._181_._peg_._1533 and 1590_._181_._peg_._1544 and 1590_._181_._peg_._1552 and 1590_._181_._peg_._1573 and 1590_._181_._peg_._1575 and 1590_._181_._peg_._1606 and 1590_._181_._peg_._1607 and 1590_._181_._peg_._1641 and 1590_._181_._peg_._1642 and 1590_._181_._peg_._1644 and 1590_._181_._peg_._1729 and 1590_._181_._peg_._1780 and 1590_._181_._peg_._1970 and 1590_._181_._peg_._1971 and 1590_._181_._peg_._1973 and 1590_._181_._peg_._1974 and 1590_._181_._peg_._1975 and 1590_._181_._peg_._1976 and 1590_._181_._peg_._1977 and 1590_._181_._peg_._1978 and 1590_._181_._peg_._1979 and 1590_._181_._peg_._1980 and 1590_._181_._peg_._1981 and 1590_._181_._peg_._1982 and 1590_._181_._peg_._1983 and 1590_._181_._peg_._1984 and 1590_._181_._peg_._1985 and 1590_._181_._peg_._1986 and 1590_._181_._peg_._1988 and 1590_._181_._peg_._1989 and 1590_._181_._peg_._1990 and 1590_._181_._peg_._1991 and 1590_._181_._peg_._1992 and 1590_._181_._peg_._1993 and 1590_._181_._peg_._1997 and 1590_._181_._peg_._1998 and 1590_._181_._peg_._2 and 1590_._181_._peg_._2000 and 1590_._181_._peg_._2012 and 1590_._181_._peg_._2013 and 1590_._181_._peg_._2400 and 1590_._181_._peg_._2452 and 1590_._181_._peg_._2453 and 1590_._181_._peg_._2646 and 1590_._181_._peg_._2647 and 1590_._181_._peg_._2657 and 1590_._181_._peg_._2658 and 1590_._181_._peg_._3191 and 1590_._181_._peg_._40 and 1590_._181_._peg_._466 and 1590_._181_._peg_._468 and 1590_._181_._peg_._470 and 1590_._181_._peg_._7 and 1590_._181_._peg_._73 and 1590_._181_._peg_._762 and 1590_._181_._peg_._770 and 1590_._181_._peg_._808 and 1590_._181_._peg_._91 and 1590_._181_._peg_._946 and 1590_._181_._peg_._947 and 1590_._181_._peg_._948.
- H2O + NAD + Glyoxalate ⇌ NADH + 2 H+ + Oxalate in the cytosol. aldehyde dehydrogenase (glyoxylate, NAD), encoded by 1590_._181_._peg_._438.
- CTP + 1,2-dihexadec-9-enoyl-sn-glycerol 3-phosphate ⇌ PPi + H+ + CDP-1,2-dihexadec-9-enoylglycerol in the cytosol. CDP-diacylglycerol synthetase (n-C16:1) (EC 2.7.7.41), encoded by 1590_._181_._peg_._1172.
- CTP + 1,2-dianteisopentadecanoyl-sn-glycerol 3-phosphate ⇌ PPi + H+ + CDP-1,2-dianteisopentadecanoylglycerol in the cytosol. anteisopentadecanoyl-phosphatidate cytidylyltransferase (EC 2.7.7.41), encoded by 1590_._181_._peg_._1172.
- 24 ATP + 24 D-Alanine + Palmitoyllipoteichoic acid (n=24), linked, unsubstituted → 24 PPi + 24 AMP + 48 H+ + Palmitoyllipoteichoic acid (n=24), linked, D-alanine substituted in the cytosol. palmitoyl-lipoteichoic acid synthesis (n=24), unlinked, D-alanine substituted, encoded by 1590_._181_._peg_._1202.
- 24 ATP + 24 D-Alanine + Isohexadecanoyllipoteichoic acid (n=24), linked, unsubstituted → 24 PPi + 24 AMP + 48 H+ + Isohexadecanoyllipoteichoic acid (n=24), linked, D-alanine substituted in the cytosol. isohexadecanoyl-lipoteichoic acid synthesis (n=24), unlinked, D-alanine substituted, encoded by 1590_._181_._peg_._1202.
- 5 H2O + Dextrin → 6 D-Glucose in the cytosol. Maltodextrin glucosidase (dextrin), encoded by 1590_._181_._peg_._310 or 1590_._181_._peg_._313 or 1590_._181_._peg_._328.
- 24 UDP-glucose + Anteisopentadecanoyllipoteichoic acid (n=24), linked, unsubstituted ⇌ 24 UDP + Anteisopentadecanoyllipoteichoic acid (n=24), linked, glucose substituted in the cytosol. anteisopentadecanoyl-lipoteichoic acid synthesis (n=24), linked, glucose substituted (EC 2.4.1.52), encoded by 1590_._181_._peg_._1784 or 1590_._181_._peg_._1785 or 1590_._181_._peg_._1786 or 1590_._181_._peg_._1791.
- UDP-glucosamine ⇌ UDP-galactosamine in the cytosol. UDPglucosamine 4-epimerase (EC 5.1.3.16), encoded by 1590_._181_._peg_._1074 or 1590_._181_._peg_._2471 or 1590_._181_._peg_._2624 or 1590_._181_._peg_._586.
- H2O + Arbutin-6P ⇌ D-glucose-6-phosphate + Quinol in the cytosol. Arbutin 6-phosphate glucohydrolase (EC 3.2.1.86), encoded by 1590_._181_._peg_._1719 or 1590_._181_._peg_._2338 or 1590_._181_._peg_._2339 or 1590_._181_._peg_._2844 or 1590_._181_._peg_._2952 or 1590_._181_._peg_._553 or 1590_._181_._peg_._554 or 1590_._181_._peg_._557 or 1590_._181_._peg_._84.
- Phosphate + Trehalose 6-phosphate ⇌ D-glucose-6-phosphate + beta-D-Glucose 1-phosphate in the cytosol. trehalose 6-phosphate:phosphate b-D-glucosyltransferase (EC 2.4.1.216), encoded by 1590_._181_._peg_._450.
- H2O + Salicin-6P → D-glucose-6-phosphate + Saligenin in the cytosol. 6-phospho-beta-glucosidase, encoded by 1590_._181_._peg_._1719 or 1590_._181_._peg_._2338 or 1590_._181_._peg_._2339 or 1590_._181_._peg_._2844 or 1590_._181_._peg_._2952 or 1590_._181_._peg_._553 or 1590_._181_._peg_._554 or 1590_._181_._peg_._557 or 1590_._181_._peg_._84.
- Citrate ⇌ Acetate + Oxaloacetate in the cytosol. citrate oxaloacetate-lyase (forming acetate from the pro-S carboxymethyl group of citrate) (EC 4.1.3.6), encoded by 1590_._181_._peg_._1052 or 1590_._181_._peg_._1051 or 1590_._181_._peg_._1053.
- ATP + Phycite ⇌ ADP + D-Erythritol 4-phosphate in the cytosol. ATP:erythritol 4-phosphotransferase (EC 2.7.1.27), encoded by 1590_._181_._peg_._147 or 1590_._181_._peg_._2508.
- hexadecanoyl-acp + Malonyl-acyl-carrierprotein- → CO2 + ACP + 3-Oxooctodecanoyl-ACP in the cytosol. 3-Oxooctodecanoyl-ACP:malonyl-[acyl-carrier-protein] C-acyltransferase (decarboxylating) (EC 2.3.1.0), encoded by (1590_._181_._peg_._1504 or 1590_._181_._peg_._2675) and 1590_._181_._peg_._1500.
- H2O + 5-Hydroxyisourate → CO2 + H+ + (R)-Allantoin in the cytosol. rxn04132, no gene assigned.
- L-Lactate + Menaquinone 8 → Pyruvate + Menaquinol 8 in the cytosol. L-Lactate dehydrogenase (menaquinone) (EC 1.1.2.3), encoded by 1590_._181_._peg_._1029 or 1590_._181_._peg_._1058 or 1590_._181_._peg_._14 or 1590_._181_._peg_._165 or 1590_._181_._peg_._741.
- 24 ATP + 24 D-Alanine + Anteisopentadecanoyllipoteichoic acid (n=24), linked, unsubstituted → 24 PPi + 24 AMP + 47 H+ + Anteisopentadecanoyllipoteichoic acid (n=24), linked, D-alanine substituted in the cytosol. anteisopentadecanoyl-lipoteichoic acid synthesis (n=24), unlinked, D-alanine substituted, encoded by 1590_._181_._peg_._1202.
- H2O + Se-Adenosylselenohomocysteine ⇌ Adenosine + Selenohomocysteine in the cytosol. Se-Adenosylselenohomocysteine hydrolase (EC 3.3.1.1), encoded by 1590_._181_._peg_._1514.
- L-Serine + Selenohomocysteine ⇌ H2O + Selenocystathionine in the cytosol. L-Serine hydro-lyase (adding homocysteine) (EC 4.2.1.22), encoded by 1590_._181_._peg_._252.
- ATP + Protein histidine ⇌ ADP + H+ + Protein N-pros-phosphohistidine in the cytosol. ATP:protein-L-histidine N(pi)-phosphotransferase (EC 2.7.13.1), encoded by 1590_._181_._peg_._200 or 1590_._181_._peg_._293 or 1590_._181_._peg_._840.
- 24 UDP-glucose + Isotetradecanoyllipoteichoic acid (n=24), linked, unsubstituted ⇌ 24 UDP + Isotetradecanoyllipoteichoic acid (n=24), linked, glucose substituted in the cytosol. isotetradecanoyl-lipoteichoic acid synthesis (n=24), linked, glucose substituted (EC 2.4.1.52), encoded by 1590_._181_._peg_._1784 or 1590_._181_._peg_._1785 or 1590_._181_._peg_._1786 or 1590_._181_._peg_._1791.
- CTP + 1,2-dioctadec-11-enoyl-sn-glycerol 3-phosphate ⇌ PPi + H+ + CDP-1,2-dioctadec-11-enoylglycerol in the cytosol. CDP-diacylglycerol synthetase (n-C18:1) (EC 2.7.7.41), encoded by 1590_._181_._peg_._1172.
- CMP-N-acetylneuraminate + GM2 ⇌ CMP + H+ + GD2 in the cytosol. rxn06750 (EC 2.4.99.8), encoded by 1590_._181_._peg_._1565.
- CTP + 1,2-dihexadecanoyl-sn-glycerol 3-phosphate ⇌ PPi + H+ + CDP-1,2-dihexadecanoylglycerol in the cytosol. CDP-diacylglycerol synthetase (n-C16:0) (EC 2.7.7.41), encoded by 1590_._181_._peg_._1172.
- Isopentenyldiphosphate + pendp → PPi + H+ + all-trans-Hexaprenyl diphosphate in the cytosol. PPTT (EC 2.5.1.-, 2.5.1.33), encoded by (1590_._181_._peg_._2001 or 1590_._181_._peg_._935) or 1590_._181_._peg_._2002.
- Isopentenyldiphosphate + all-trans-Hexaprenyl diphosphate → PPi + H+ + all-trans-Heptaprenyl diphosphate in the cytosol. trans-hexaprenyltranstransferase (EC 2.5.1.-, 2.5.1.30), encoded by (1590_._181_._peg_._2001 or 1590_._181_._peg_._935) and 1590_._181_._peg_._2002.
- Isopentenyldiphosphate + all-trans-Heptaprenyl diphosphate → PPi + H+ + Farnesylfarnesylgeraniol in the cytosol. rxn12008 (EC 2.5.1.-), no gene assigned.
- NADH + H+ + 4-methyl-trans-pent-2-enoyl-ACP → NAD + 4-methyl-pentanoyl-ACP in the cytosol. 4-methyl-trans-pent-2-enoyl-ACP:NAD+ oxidoreductase (A-specific) (EC 1.3.1.0), encoded by 1590_._181_._peg_._1494.
- Malonyl-acyl-carrierprotein- + 4-methyl-pentanoyl-ACP → CO2 + ACP + 6-methyl-3-oxo-heptanoyl-ACP in the cytosol. 4-methyl-pentanoyl-ACP:malonyl-[acyl-carrier-protein] C-acyltransferase (decarboxylating) (EC 2.3.1.0), encoded by (1590_._181_._peg_._1504 or 1590_._181_._peg_._2675) and 1590_._181_._peg_._1500.
- NADH + H+ + 12-methyl-trans-tridec-2-enoyl-ACP → NAD + 12-methyl-tridecanoyl-ACP in the cytosol. 12-methyl-trans-tridec-2-enoyl-ACP:NAD+ oxidoreductase (A-specific) (EC 1.3.1.0), encoded by 1590_._181_._peg_._1494.
- Malonyl-acyl-carrierprotein- + 12-methyl-tridecanoyl-ACP → CO2 + ACP + 14-methyl-3-oxo-pentadecanoyl-ACP in the cytosol. 12-methyl-tridecanoyl-ACP:malonyl-[acyl-carrier-protein] C-acyltransferase (decarboxylating) (EC 2.3.1.0), encoded by (1590_._181_._peg_._1504 or 1590_._181_._peg_._2675) and 1590_._181_._peg_._1500.
- Protein serine ⇌ [Protein]-D-serine in the cytosol. [Protein]-L-serine epimerase (EC 5.1.1.16), encoded by 1590_._181_._peg_._816.
- ADP + ribose-5-phosphate ⇌ Phosphate + ADPribose in the cytosol. ADP:D-ribose-5-phosphate adenylyltransferase (EC 2.7.7.35), encoded by 1590_._181_._peg_._1031 or 1590_._181_._peg_._242.
- CMP-N-acetylneuraminate + alpha-N-Acetylneuraminyl-2,3-beta-D-galactosyl-R ⇌ CMP + H+ + alpha-N-Acetylneuraminyl-2,8-alpha-N-acetylneuraminyl-2,3-beta-D- galactosyl-R in the cytosol. CMP-N-acetylneuraminate:alpha-N-acetylneuraminyl-2,3-beta-D-galactoside alpha-2,8-N-acetylneuraminyltransferase (EC 2.4.99.8), encoded by 1590_._181_._peg_._1565.
- 24 UDP-glucose + Isohexadecanoyllipoteichoic acid (n=24), linked, unsubstituted ⇌ 24 UDP + Isohexadecanoyllipoteichoic acid (n=24), linked, glucose substituted in the cytosol. isohexadecanoyl-lipoteichoic acid synthesis (n=24), linked, glucose substituted (EC 2.4.1.52), encoded by 1590_._181_._peg_._1784 or 1590_._181_._peg_._1785 or 1590_._181_._peg_._1786 or 1590_._181_._peg_._1791.
- 3-Lysolecithin ⇌ 2-Lysolecithin in the cytosol. Lysolecithin 2,3-acylmutase (EC 5.4.1.1), encoded by 1590_._181_._peg_._2524.
- ADP + beta-L-Aldose 1-phosphate ⇌ Phosphate + H+ + ADP-aldose in the cytosol. ADP:alpha-D-aldose-1-phosphate adenylyltransferase (EC 2.7.7.36), encoded by 1590_._181_._peg_._1737.
- CTP + 1,2-diisopentadecanoyl-sn-glycerol 3-phosphate ⇌ PPi + H+ + CDP-1,2-diisopentadecanoylglycerol in the cytosol. isopentadecanoyl-phosphatidate cytidylyltransferase (EC 2.7.7.41), encoded by 1590_._181_._peg_._1172.
- NAD + Dihydrolipoamide ⇌ NADH + H+ + Lipoamide in the cytosol. Dihydrolipoamide:NAD+ oxidoreductase (EC 1.8.1.4), encoded by 1590_._181_._peg_._2433.
- H2O + cellobiose 6-phoshate → D-Glucose + D-glucose-6-phosphate in the cytosol. 6-phospho-beta-D-glucosyl-(1->4)-D-glucose 6-phosphoglucohydrolase (EC 3.2.1.86), encoded by (1590_._181_._peg_._1719 or 1590_._181_._peg_._2338 or 1590_._181_._peg_._2339 or 1590_._181_._peg_._2844 or 1590_._181_._peg_._2952 or 1590_._181_._peg_._553 or 1590_._181_._peg_._554 or 1590_._181_._peg_._557 or 1590_._181_._peg_._84) or (1590_._181_._peg_._1719 or 1590_._181_._peg_._2338 or 1590_._181_._peg_._2339 or 1590_._181_._peg_._2844 or 1590_._181_._peg_._2952 or 1590_._181_._peg_._553 or 1590_._181_._peg_._554 or 1590_._181_._peg_._557 or 1590_._181_._peg_._84).
- NADH + H+ + 8-methyl-trans-non-2-enoyl-ACP → NAD + 8-methyl-nonanoyl-ACP in the cytosol. 8-methyl-trans-non-2-enoyl-ACP:NAD+ oxidoreductase (A-specific) (EC 1.3.1.0), encoded by 1590_._181_._peg_._1494.
- Malonyl-acyl-carrierprotein- + 8-methyl-nonanoyl-ACP → CO2 + ACP + 10-methyl-3-oxo-undecanoyl-ACP in the cytosol. 8-methyl-nonanoyl-ACP:malonyl-[acyl-carrier-protein] C-acyltransferase (decarboxylating) (EC 2.3.1.0), encoded by (1590_._181_._peg_._1504 or 1590_._181_._peg_._2675) and 1590_._181_._peg_._1500.
- ATP + NH3 + Undecaprenyl-diphospho-N-acetylmuramoyl--N-acetylglucosamine-L-ala-D-glu-meso-2-6-diaminopimeloyl-D-ala-D-ala → ADP + Phosphate + H+ + Undecaprenyl-diphospho-N-acetylmuramoyl-(N-acetylglucosamine)-L-alanyl-D-glutaminyl-meso-2,6-diaminopimeloyl-D-alanyl-D-alanine in the cytosol. Undecaprenyl-diphospho-N-acetylmuramoyl-(N-acetylglucosamine)- (EC 6.3.1.2), encoded by 1590_._181_._peg_._1585.
- 45 CDPglycerol + N-Acetyl-beta-D-mannosaminyl-1,4-N-acetyl-D- glucosaminyldiphosphoundecaprenol ⇌ 45 CMP + 45 H+ + Prenol-45n teichoic acid in the cytosol. CDP-glycerol:poly(glycerophosphate) glycerophosphotransferase (EC 2.7.8.12), encoded by 1590_._181_._peg_._240.
- 45 UDP-glucose + Prenol-45n teichoic acid ⇌ 45 UDP + Prenol-45n teichoic acid-glucose substituted in the cytosol. Poly(glycerol-phosphate) alpha-glucosyltransferase (EC 2.4.1.52), encoded by 1590_._181_._peg_._1784 or 1590_._181_._peg_._1785 or 1590_._181_._peg_._1786 or 1590_._181_._peg_._1791.
- 45 ATP + 45 D-Alanine + Prenol-45n teichoic acid → 45 PPi + 45 AMP + 90 H+ + Prenol-45n teichoic acid-alanine substituted in the cytosol. D-alanine-poly(phosphoribitol) ligase (EC 6.1.1.13), encoded by 1590_._181_._peg_._1199 and 1590_._181_._peg_._1200 and 1590_._181_._peg_._1202.
- AMP + Triphosphate ⇌ ADP + PPi in the cytosol. adenylate kinase (Inorganic triphosphate), encoded by 1590_._181_._peg_._1995.
- H2O + 5-Hydroxyisourate → CO2 + H+ + Allantoin in the cytosol. rxn04133, no gene assigned.
- H2O + Acetamide → NH3 + Acetate in the cytosol. Acetamide amidohydrolase (EC 3.5.1.4), encoded by 1590_._181_._peg_._92.
- H2O2 + trdrd → 2 H2O + trdox in the cytosol. hydrogen peroxide reductase (thioredoxin) (EC 1.11.1.-), encoded by Thioredoxin or Thioredoxin or Thioredoxin.
- NADH + H+ + trans-Octodec-2-enoyl-ACP → NAD + Octodecanoyl-ACP in the cytosol. trans-Octodec-2-enoyl-ACP:NAD+ oxidoreductase (A-specific) (EC 1.3.1.0), encoded by 1590_._181_._peg_._1494.
- CMP-N-acetylneuraminate + GM1 ⇌ CMP + H+ + GD1b in the cytosol. rxn06759 (EC 2.4.99.8), encoded by 1590_._181_._peg_._1565.
- CTP + 1,2-ditetradecanoyl-sn-glycerol 3-phosphate ⇌ PPi + H+ + CDP-1,2-ditetradecanoylglycerol in the cytosol. CDP-diacylglycerol synthetase (n-C14:0) (EC 2.7.7.41), encoded by 1590_._181_._peg_._1172.
- 2-Dehydropantoate ⇌ Formaldehyde + 3-Methyl-2-oxobutanoate in the cytosol. 2-dehydropantoate formaldehyde-lyase (3-methyl-2-oxobutanoate-forming) (EC 2.1.2.11, 4.1.2.12), encoded by 1590_._181_._peg_._2286.
- NAD + Formaldehyde + Mycothiol ⇌ NADH + H+ + S-Formylmycothiol in the cytosol. formaldehyde:NAD+ oxidoreductase (mycothiol-formylating) (EC 1.2.1.-, 1.2.1.66), encoded by 1590_._181_._peg_._2172.
- H2O + Aryl dialkyl phosphate ⇌ H+ + Phenol + Dialkyl phosphate in the cytosol. rxn11584 (EC 3.1.8.1), encoded by 1590_._181_._peg_._2622.
- H+ + Glycerophosphoethanolamine + ocdca → H2O + 2-Acyl-sn-glycero-3-phosphoethanolamine (n-C18:0) in the cytosol. Lysophospholipase L2 (2-acylglycerophosphoethanolamine, n-C18:0) (EC 3.1.1.5), no gene assigned.
- H+ + ocdca + 2-Acyl-sn-glycero-3-phosphoethanolamine (n-C18:0) → H2O + phosphatidylethanolamine dioctadecanoyl in the cytosol. Phospholipase A1 (phosphatidylethanolamine, n-C18:0) (periplasm) (EC 3.1.1.32), no gene assigned.
- H+ + ocdca + Glycerophosphoglycerol → H2O + 1-Acyl-sn-glycero-3-phosphoglycerol octadecanoyl in the cytosol. Lysophospholipase L1 (2-acylglycerophosphoglycerol, n-C18:0) (periplasm) (EC 3.1.1.5), no gene assigned.
- H+ + ocdca + 1-Acyl-sn-glycero-3-phosphoglycerol octadecanoyl → H2O + Phosphatidylglycerol dioctadecanoyl in the cytosol. Phospholipase A2 (phosphatidylglycerol, n-C18:0) (periplasm) (EC 3.1.1.4), no gene assigned.
- 2 Phosphatidylglycerol dioctadecanoyl → Glycerol + Stearoylcardiolipin (B. subtilis) in the cytosol. stearoyl-cardiolipin synthase, no gene assigned.
- H2O + 30 UDP-glucose + 30 UDP-N-acetyl-D-galactosamine → 30 UDP + 30 H+ + 30 UMP + tcam in the cytosol. TECA4S, no gene assigned.
- H2O + Adenosine 3-5-bisphosphate → Phosphate + AMP in the cytosol. Adenosine 3',5'-bisphosphate 3'-phosphohydrolase (EC 3.1.3.7), no gene assigned.
- O2 + 2 2-Octaprenylphenol → 2 2-Octaprenyl-6-hydroxyphenol in the cytosol. 2-octaprenylphenol hydroxylase, no gene assigned.
- O2 + 2-Octaprenyl-6-methoxyphenol → H2O + 2-Octaprenyl-6-methoxy-1,4-benzoquinone in the cytosol. 2-octaprenyl-6-methoxyphenol hydroxylase, no gene assigned.
- S-Adenosyl-L-methionine + Tetrahydropteroyltri-L-glutamate → S-Adenosyl-homocysteine + H+ + 5-Methyltetrahydropteroyltri-L-glutamate in the cytosol. Methyltransferase (EC 2.1.1.-), encoded by 1590_._181_._peg_._1336 or 1590_._181_._peg_._1740.
- S-Adenosyl-L-methionine + Phospholipid olefinic fatty acid ⇌ S-Adenosyl-homocysteine + H+ + Phospholipid methylene fatty acid in the cytosol. S-Adenosyl-L-methionine:unsaturated-phospholipid methyltransferase (methenylating) (EC 2.1.1.16), encoded by 1590_._181_._peg_._626.
- S-Adenosyl-homocysteine + H+ + Menaquinone 7 → S-Adenosyl-L-methionine + 2dmmq7 in the cytosol. S-adenosylmethione:2-demthylmenaquinone methyltransferase (menaquinone 7), no gene assigned.
- NADH + CO2 + PPi + H+ + 2dmmq7 → NAD + 1-4-Dihydroxy-2-naphthoate + all-trans-Heptaprenyl diphosphate in the cytosol. 1,4-dihydroxy-2-naphthoate octaprenyltransferase, no gene assigned.
- ADP + Glucose-1-phosphate ⇌ Phosphate + ADPglucose in the cytosol. ADP:alpha-D-aldose-1-phosphate adenylyltransferase (EC 2.7.7.36), encoded by 1590_._181_._peg_._1737.
- ADPglucose + glycogen(n-1) ⇌ ADP + Glycogen in the cytosol. glycogen synthase (ADPGlc) (EC 2.4.1.21), encoded by 1590_._181_._peg_._456.
- Phosphate + Glycogen ⇌ Glucose-1-phosphate + glycogen(n-1) in the cytosol. 1,4-alpha-glucan-branching enzyme, encoded by 1590_._181_._peg_._455.
- ATP + H2CO3 + Holo-[carboxylase] ⇌ ADP + Phosphate + H+ + Carboxybiotin-carboxyl-carrier protein in the cytosol. biotin-carboxyl-carrier-protein:carbon-dioxide ligase (ADP-forming) (EC 6.3.4.14), encoded by (1590_._181_._peg_._1024 or 1590_._181_._peg_._175) and (1590_._181_._peg_._1497 or 1590_._181_._peg_._2673).
- Acetyl-CoA + Carboxybiotin-carboxyl-carrier protein → Malonyl-CoA + Holo-[carboxylase] in the cytosol. Acetyl-CoA:carbon-dioxide ligase (ADP-forming) (EC 6.4.1.2), encoded by (1590_._181_._peg_._1495 or 1590_._181_._peg_._2671) and (1590_._181_._peg_._1496 or 1590_._181_._peg_._2672).